Lactobacillus sakei strain RI-409 (Tjmoutinho/Lactobacillus): Alanine, aspartate and glutamate metabolism
Organism: Latilactobacillus sakei
5 reactions and 5 genes.
The model file names no subsystems; reactions are grouped by the subsystem or pathway that their identifiers have in BiGG, VMH, KEGG or MetaCyc, so a group may be only a fragment of its pathway.

reaction | equation | compartment | EC | gene rule | PMID
N-Acetyl-L-aspartate amidohydrolase | H2O + N-Acetyl-L-aspartate <=> Acetate + L-Aspartate | cytosol | 3.5.1.15 | 1599__SBML_DOT'SBML_DOT__peg_._1628 | -
L-Aspartate:2-oxoglutarate aminotransferase | 2-Oxoglutarate + L-Aspartate <=> L-Glutamate + Oxaloacetate | cytosol | 2.6.1.1 | 1599__SBML_DOT'SBML_DOT__peg_._263 | -
L-Glutamate:ammonia ligase (ADP-forming) | ATP + NH3 + L-Glutamate => ADP + Phosphate + L-Glutamine + H+ | cytosol | 6.3.1.2 | 1599__SBML_DOT'SBML_DOT__peg_._1370 | -
Carbon-dioxide:ammonia ligase (ADP-forming,carbamate-phosphorylating) | H2O + 2 ATP + CO2 + NH3 <=> 2 ADP + Phosphate + 3 H+ + Carbamoylphosphate | cytosol | 6.3.4.16, 6.3.4.16- | 1599__SBML_DOT'SBML_DOT__peg_._795 | -
L-Asparagine amidohydrolase | H2O + L-Asparagine => NH3 + L-Aspartate | cytosol | 3.5.1.1, 3.5.1.38 | 1599__SBML_DOT'SBML_DOT__peg_._289 | -

Genes: 1599__SBML_DOT'SBML_DOT__peg_._1628, 1599__SBML_DOT'SBML_DOT__peg_._1370, 1599__SBML_DOT'SBML_DOT__peg_._795, 1599__SBML_DOT'SBML_DOT__peg_._263, 1599__SBML_DOT'SBML_DOT__peg_._289